One subsystem of Mergem of model_cgriseus translated to metanetx (mergem v1.1.0) (natJimenez/eukaryo_methods), a genome-scale metabolic model of an organism or community that the file does not name: 37 reactions and 35 genes.
The model file names no subsystems; reactions are grouped by the subsystem or pathway that their identifiers have in BiGG, VMH, KEGG or MetaCyc, so a group may be only a fragment of its pathway.

1. Isocitrate + NAD+ <=> 2-Oxoglutarate + CO2 + NADH + H+, EC 1.1.1.286
   Isocitrate + NAD+ <-> CO2 + NADH + 2-Oxoglutarate + H+  (cytoplasmic)
   KEGG R00709

2. 2-Oxoglutarate + Thiamin diphosphate <=> 3-Carboxy-1-hydroxypropyl-ThPP + CO2, EC 1.2.4.2
   Thiamin diphosphate + 2-Oxoglutarate <-> 3-Carboxy-1-hydroxypropyl-ThPP + CO2  (cytoplasmic)
   Genes: EGV95425_1 or EGW08634_1
   KEGG R00621

3. 3-Carboxy-1-hydroxypropyl-ThPP + Enzyme N6-(lipoyl)lysine <=> [Dihydrolipoyllysine-residue succinyltransferase] S-succinyldihydrolipoyllysine + Thiamin diphosphate, EC 1.2.4.2
   3-Carboxy-1-hydroxypropyl-ThPP + Enzyme N6-(lipoyl)lysine <-> Thiamin diphosphate + [Dihydrolipoyllysine-residue succinyltransferase] S-succinyldihydrolipoyllysine  (cytoplasmic)
   Genes: EGV95425_1 or EGW08634_1
   KEGG R03316

4. Succinyl-CoA + Enzyme N6-(dihydrolipoyl)lysine <=> CoA + [Dihydrolipoyllysine-residue succinyltransferase] S-succinyldihydrolipoyllysine, EC 2.3.1.61
   Succinyl-CoA + Enzyme N6-(dihydrolipoyl)lysine <-> CoA + [Dihydrolipoyllysine-residue succinyltransferase] S-succinyldihydrolipoyllysine  (cytoplasmic)
   Genes: EGW03280_1 or EGW03282_1 or EGW03281_1 or EGW02787_1
   KEGG R02570

5. Oxalosuccinate <=> 2-Oxoglutarate + CO2, EC 1.1.1.42
   Oxalosuccinate <-> CO2 + 2-Oxoglutarate  (cytoplasmic)
   Genes: EGW13536_1 or EGW14091_1 or EGV94714_1 or EGW05396_1 or EGV91281_1
   KEGG R00268

6. Isocitrate + NADP+ <=> Oxalosuccinate + NADPH + H+, EC 1.1.1.42
   Isocitrate + NADP+ <-> H+ + Oxalosuccinate + NADPH  (nuclear)
   Genes: EGW13536_1 or EGW14091_1 or EGW05396_1 or EGV94714_1 or EGV91281_1
   KEGG R01899

7. Oxalosuccinate <=> 2-Oxoglutarate + CO2, EC 1.1.1.42
   Oxalosuccinate <-> 2-Oxoglutarate + CO2  (nuclear)
   Genes: EGV91281_1 or EGW13536_1 or EGW14091_1 or EGW05396_1 or EGV94714_1
   KEGG R00268

8. ATP + Succinate + CoA <=> ADP + Orthophosphate + Succinyl-CoA, EC 6.2.1.5
   ATP + CoA + Succinate <-> ADP + Succinyl-CoA + Orthophosphate  (mitochondria)
   Genes: EGV93208_1 or EGV91570_1 or I79_000350 or EGV97135_1
   KEGG R00405

9. Succinyl-CoA + Enzyme N6-(dihydrolipoyl)lysine <=> CoA + [Dihydrolipoyllysine-residue succinyltransferase] S-succinyldihydrolipoyllysine, EC 2.3.1.61
   Succinyl-CoA + Enzyme N6-(dihydrolipoyl)lysine <-> [Dihydrolipoyllysine-residue succinyltransferase] S-succinyldihydrolipoyllysine + CoA  (mitochondria)
   Genes: EGW02787_1 or EGW03282_1 or EGW03280_1 or EGW03281_1
   KEGG R02570

10. 3-Carboxy-1-hydroxypropyl-ThPP + Enzyme N6-(lipoyl)lysine <=> [Dihydrolipoyllysine-residue succinyltransferase] S-succinyldihydrolipoyllysine + Thiamin diphosphate, EC 1.2.4.2
   3-Carboxy-1-hydroxypropyl-ThPP + Enzyme N6-(lipoyl)lysine <-> [Dihydrolipoyllysine-residue succinyltransferase] S-succinyldihydrolipoyllysine + Thiamin diphosphate  (mitochondria)
   Genes: EGW08634_1 or EGV95425_1
   KEGG R03316

11. 2-Oxoglutarate + Thiamin diphosphate <=> 3-Carboxy-1-hydroxypropyl-ThPP + CO2, EC 1.2.4.2
   Thiamin diphosphate + 2-Oxoglutarate <-> CO2 + 3-Carboxy-1-hydroxypropyl-ThPP  (mitochondria)
   Genes: EGW08634_1 or EGV95425_1
   KEGG R00621

12. (S)-Malate <=> Fumarate + H2O, EC 4.2.1.2
   (S)-Malate <-> H2O + Fumarate  (mitochondria)
   Genes: EGW05762_1
   KEGG R01082

13. Quinone + Succinate <=> Hydroquinone + Fumarate, EC 1.3.5.1
   Succinate + Quinone <-> Hydroquinone + Fumarate  (mitochondria)
   Genes: EGW09041_1 or EGW14172_1
   KEGG R02164

14. ATP + Succinate + CoA <=> ADP + Orthophosphate + Succinyl-CoA, EC 6.2.1.5
   Succinate + CoA + ATP <-> Succinyl-CoA + ADP + Orthophosphate  (cytoplasmic)
   Genes: I79_000350 or EGV97135_1 or EGV93208_1 or EGV91570_1
   KEGG R00405

15. Isocitrate + NADP+ <=> Oxalosuccinate + NADPH + H+, EC 1.1.1.42
   NADP+ + Isocitrate <-> Oxalosuccinate + NADPH + H+  (peroxisome)
   Genes: EGW13536_1 or EGW14091_1 or EGV91281_1 or EGV94714_1 or EGW05396_1
   KEGG R01899

16. Oxalosuccinate <=> 2-Oxoglutarate + CO2, EC 1.1.1.42
   Oxalosuccinate <-> 2-Oxoglutarate + CO2  (peroxisome)
   Genes: EGW05396_1 or EGV94714_1 or EGW13536_1 or EGW14091_1 or EGV91281_1
   KEGG R00268

17. Isocitrate + NAD+ <=> 2-Oxoglutarate + CO2 + NADH + H+, EC 1.1.1.41
   NAD+ + Isocitrate <-> 2-Oxoglutarate + NADH + CO2 + H+  (peroxisome)
   Genes: EGW03747_1 or EGV92442_1 or EGV92096_1 or EGW14347_1
   KEGG R00709

18. Isocitrate + NADP+ <=> Oxalosuccinate + NADPH + H+, EC 1.1.1.42
   NADP+ + Isocitrate <-> Oxalosuccinate + NADPH + H+  (cytoplasmic)
   Genes: EGW05396_1 or EGV91281_1 or EGW13536_1 or EGV94714_1 or EGW14091_1
   KEGG R01899

19. Citrate + CoA <=> Acetyl-CoA + H2O + Oxaloacetate, EC 2.3.3.1
   Citrate + CoA <-> Oxaloacetate + H2O + Acetyl-CoA  (peroxisome)
   Genes: EGV96693_1 or EGW12503_1
   KEGG R00351

20. ATP + Pyruvate + HCO3- <=> ADP + Orthophosphate + Oxaloacetate, EC 6.4.1.1
   ATP + HCO3- + Pyruvate <-> ADP + Orthophosphate + Oxaloacetate  (mitochondria)
   Genes: EGW06380_1
   KEGG R00344

21. Citrate + CoA <=> Acetyl-CoA + H2O + Oxaloacetate, EC 2.3.3.1
   Citrate + CoA <-> H2O + Oxaloacetate + Acetyl-CoA  (mitochondria)
   Genes: EGW12503_1 or EGV96693_1
   KEGG R00351

22. (S)-Malate <=> Fumarate + H2O
   (S)-Malate <-> Fumarate + H2O  (cytoplasmic)
   KEGG R01082

23. Quinone + Succinate <=> Hydroquinone + Fumarate, EC 1.3.5.1
   Succinate + Quinone <-> Fumarate + Hydroquinone  (cytoplasmic)
   Genes: EGW09041_1 or EGW14172_1
   KEGG R02164

24. Isocitrate + NADP+ <=> Oxalosuccinate + NADPH + H+, EC 1.1.1.42
   Isocitrate + NADP+ <-> NADPH + H+ + Oxalosuccinate  (mitochondria)
   Genes: EGW13536_1 or EGW05396_1 or EGV91281_1 or EGV94714_1 or EGW14091_1
   KEGG R01899

25. Oxalosuccinate <=> 2-Oxoglutarate + CO2, EC 1.1.1.42
   Oxalosuccinate <-> CO2 + 2-Oxoglutarate  (mitochondria)
   Genes: EGW14091_1 or EGV94714_1 or EGW13536_1 or EGV91281_1 or EGW05396_1
   KEGG R00268

26. Isocitrate + NAD+ <=> 2-Oxoglutarate + CO2 + NADH + H+, EC 1.1.1.41
   NAD+ + Isocitrate <-> CO2 + H+ + 2-Oxoglutarate + NADH  (mitochondria)
   Genes: EGV92096_1 or EGV92442_1 or EGW03747_1 or EGW14347_1
   KEGG R00709

27. ATP + Pyruvate + HCO3- <=> ADP + Orthophosphate + Oxaloacetate
   ATP + HCO3- + Pyruvate <-> ADP + Orthophosphate + Oxaloacetate  (cytoplasmic)
   KEGG R00344

28. Citrate + CoA <=> Acetyl-CoA + H2O + Oxaloacetate, EC 2.3.3.3, 2.3.3.16
   CoA + Citrate <-> Oxaloacetate + H2O + Acetyl-CoA  (cytoplasmic)
   KEGG R00351

29. ATP + Citrate + CoA <=> ADP + Orthophosphate + Acetyl-CoA + Oxaloacetate, EC 2.3.3.8
   CoA + Citrate + ATP <-> ADP + Orthophosphate + Oxaloacetate + Acetyl-CoA  (cytoplasmic)
   Genes: EGW08028_1 or EGW08586_1 or EGW08585_1 or EGV91370_1
   KEGG R00352

30. (S)-Malate + NAD+ <=> Oxaloacetate + NADH + H+, EC 1.1.1.299, 1.1.1.37
   (S)-Malate + NAD+ <-> Oxaloacetate + NADH + H+  (cytoplasmic)
   Genes: EGV99337_1 or EGW00358_1 or EGW01835_1
   KEGG R00342

31. Citrate <=> cis-Aconitate + H2O, EC 4.2.1.3
   Citrate <-> H2O + cis-Aconitate  (mitochondria)
   Genes: EGV97063_1 or EGW09659_1 or EGW13953_1
   KEGG R01325

32. Isocitrate <=> cis-Aconitate + H2O, EC 4.2.1.3
   Isocitrate <-> H2O + cis-Aconitate  (mitochondria)
   Genes: EGW09659_1 or EGW13953_1 or EGV97063_1
   KEGG R01900

33. Isocitrate <=> cis-Aconitate + H2O, EC 4.2.1.3
   Isocitrate <-> cis-Aconitate + H2O  (cytoplasmic)
   Genes: EGV97063_1 or EGW09659_1 or EGW13953_1
   KEGG R01900

34. Citrate <=> cis-Aconitate + H2O, EC 4.2.1.3
   Citrate <-> cis-Aconitate + H2O  (cytoplasmic)
   Genes: EGW13953_1 or EGW09659_1 or EGV97063_1
   KEGG R01325

35. Citrate <=> cis-Aconitate + H2O, EC 4.2.1.3
   Citrate <-> cis-Aconitate + H2O  (extracellular)
   Genes: EGV97063_1 or EGW09659_1 or EGW13953_1
   KEGG R01325

36. Isocitrate <=> cis-Aconitate + H2O, EC 4.2.1.3
   Isocitrate <-> cis-Aconitate + H2O  (extracellular)
   Genes: EGV97063_1 or EGW09659_1 or EGW13953_1
   KEGG R01900

37. (S)-Malate + NAD+ <=> Oxaloacetate + NADH + H+, EC 1.1.1.37
   (S)-Malate + NAD+ <-> H+ + Oxaloacetate + NADH  (nuclear)
   Genes: EGW00358_1 or EGV99337_1 or EGW01835_1
   KEGG R00342

Genes: EGW13536_1, EGW14091_1, EGW05396_1, EGV94714_1, EGV91281_1, EGW02787_1, EGW03282_1, EGW03280_1, EGW03281_1, EGV93208_1, EGV91570_1, I79_000350, EGV97135_1, EGV95425_1, EGW08634_1, EGW05762_1, EGV96693_1, EGW12503_1, EGW06380_1, EGV97063_1, EGW09659_1, EGW13953_1, EGV92096_1, EGV92442_1, EGW03747_1, EGW14347_1, EGW09041_1, EGW14172_1, EGW00358_1, EGV99337_1, EGW01835_1, EGW08028_1, EGW08586_1, EGW08585_1, EGV91370_1

Subsystem: Citrate cycle (TCA cycle)